target_model_Cluster34_linaridin_t1pks (kaist-sbml/gem): Pyruvate Metabolism
Organism: an organism or community that the file does not name
7 reactions and 22 genes.

reaction | equation | compartment | EC | gene rule | PMID
ACKr: acetate kinase | Acetate + ATP <=> Acetyl phosphate + ADP | cytoplasm | 2.7.2.1, 2.7.2.15 | SAP1_RS14740 | -
PTAr: phosphotransacetylase | Phosphate + Acetyl-CoA <=> CoA + Acetyl phosphate | cytoplasm | 2.3.1.8 | SAP1_RS14735 | -
ACS: acetyl-CoA synthetase | CoA + ATP + Acetate => Diphosphate + AMP + Acetyl-CoA | cytoplasm | 6.2.1.1 | SAP1_RS20040 or SAP1_RS23835 or SAP1_RS03320 or SAP1_RS11965 or SAP1_RS35895 or SAP1_RS12105 | -
ALCD2x: alcohol dehydrogenase (ethanol) | NAD+ + Ethanol <=> Acetaldehyde + NADH + H+ | cytoplasm | 1.1.1.1, 1.1.1.71 | SAP1_RS17220 or SAP1_RS35810 or SAP1_RS06225 or SAP1_RS27600 or SAP1_RS30345 or SAP1_RS07460 or SAP1_RS07285 or SAP1_RS15540 | -
ALCD2y: alcohol dehydrogenase (ethanol, NADP) | NADP+ + Ethanol <=> NADPH + Acetaldehyde + H+ | cytoplasm | 1.1.1.1, 1.1.1.184, 1.1.1.2 | SAP1_RS17220 or SAP1_RS07285 | -
LDH_D: D-lactate dehydrogenase | NAD+ + D-Lactate <=> NADH + H+ + Pyruvate | cytoplasm | 1.1.1.28 | SAP1_RS14265 or SAP1_RS38520 | -
PC: pyruvate carboxylase | Bicarbonate + Pyruvate + ATP => H+ + Phosphate + ADP + Oxaloacetate | cytoplasm | 6.4.1.1 | SAP1_RS20050 or SAP1_RS34505 or SAP1_RS17330 or SAP1_RS27300 | -

Genes: SAP1_RS14740, SAP1_RS20040, SAP1_RS23835, SAP1_RS03320, SAP1_RS11965, SAP1_RS35895, SAP1_RS12105, SAP1_RS17220, SAP1_RS35810, SAP1_RS06225, SAP1_RS27600, SAP1_RS30345, SAP1_RS07460, SAP1_RS07285, SAP1_RS15540, SAP1_RS14265, SAP1_RS38520, SAP1_RS20050, SAP1_RS34505, SAP1_RS17330, SAP1_RS27300, SAP1_RS14735